A KEGG organism pathway
Organism: Bacillus subtilis subsp. spizizenii W23 (Prokaryotes > Bacteria > Bacilli > Bacillus)
Derived from the reference map by orthology, which does not show that the pathway is active here.

## Reactions
D-Fructose 6-phosphate <=> D-Mannose 6-phosphate. D-Mannose 6-phosphate <=> D-Fructose 6-phosphate (R00772, EC 5.3.1.8). Catalysed by mannose-6-phosphate isomerase: gmuF (BSUW23_03005), manA (BSUW23_06100), yvyI (BSUW23_17590).
D-Fructose => D-Fructose 6-phosphate. ATP + D-Fructose <=> ADP + D-Fructose 6-phosphate (R00760, EC 2.7.1.4). Catalysed by fructokinase: gmuE (BSUW23_03000), ydjE (BSUW23_03110).
D-Fructose 6-phosphate => D-Fructose 1,6-bisphosphate. ATP + D-Fructose 6-phosphate <=> ADP + D-Fructose 1,6-bisphosphate (R00756, EC 2.7.1.11). Catalysed by 6-phosphofructokinase 1: pfkA (BSUW23_14190).
D-Fructose 1,6-bisphosphate => D-Fructose 6-phosphate. D-Fructose 1,6-bisphosphate + H2O <=> D-Fructose 6-phosphate + Orthophosphate (R00762, EC 3.1.3.11). Catalysed by fructose-1,6-bisphosphatase II: ywjI (BSUW23_18315); fructose-1,6-bisphosphatase III: fbp (BSUW23_20025).
D-Fructose 1,6-bisphosphate <=> D-Glyceraldehyde 3-phosphate. D-Fructose 1,6-bisphosphate <=> Glycerone phosphate + D-Glyceraldehyde 3-phosphate (R01068, EC 4.1.2.13). Catalysed by fructose-bisphosphate aldolase, class II: fbaA (BSUW23_18335).
D-Glyceraldehyde 3-phosphate <=> Glycerone phosphate (R01015, EC 5.3.1.1). Catalysed by triosephosphate isomerase (TIM): tpiA (BSUW23_16660).
D-Fructose 1-phosphate <=> Glycerone phosphate + D-Glyceraldehyde (R02568, EC 4.1.2.13). Catalysed by fructose-bisphosphate aldolase, class II: fbaA.
D-Fructose 1-phosphate => D-Fructose 1,6-bisphosphate. ATP + D-Fructose 1-phosphate <=> ADP + D-Fructose 1,6-bisphosphate (R13203, EC 2.7.1.56). Catalysed by 1-phosphofructokinase: fruK (BSUW23_07390).
D-Fructose => D-Fructose 1-phosphate. Protein N(pi)-phospho-L-histidine + D-Fructose <=> Protein histidine + D-Fructose 1-phosphate (R03232, EC 2.7.1.202). Catalysed by fructose PTS system EIIA component: fruA (BSUW23_07395), manP (BSUW23_06095); fructose PTS system EIID component: levG (BSUW23_13055); fructose PTS system EIIA component: levD (BSUW23_13070); fructose PTS system EIIB component: levE (BSUW23_13065); fructose PTS system EIIC component: levF (BSUW23_13060).
D-Mannose => D-Mannose 6-phosphate. Protein N(pi)-phospho-L-histidine + D-Mannose <=> Protein histidine + D-Mannose 6-phosphate (R02630, EC 2.7.1.191). Catalysed by mannose PTS system EIIC component: levF; mannose PTS system EIID component: levG; mannose PTS system EIIBCA component: manP.
1,4-beta-D-Mannan => D-Mannose. 1,4-beta-D-Mannan + (n-1) H2O <=> n D-Mannose (R01332, EC 3.2.1.78). Catalysed by mannan endo-1,4-beta-mannosidase: gmuG (BSUW23_03010).
Fructan => D-Fructose. Fructan(n+1) + H2O <=> D-Fructose + Fructan(n) (R00879, EC 3.2.1.80). Catalysed by fructan beta-fructosidase: sacC (BSUW23_13050).
L-Rhamnose <=> L-Rhamnulose (R02437, EC 5.3.1.14). Catalysed by L-rhamnose isomerase: yulE (BSUW23_15140).
L-Rhamnulose => L-Rhamnulose 1-phosphate. ATP + L-Rhamnulose <=> ADP + L-Rhamnulose 1-phosphate (R03014, EC 2.7.1.5). Catalysed by rhamnulokinase: yulC (BSUW23_15150).
D-Sorbitol <=> D-Fructose. D-Sorbitol + NAD+ <=> D-Fructose + NADH + H+ (R00875, EC 1.1.1.14). Catalysed by L-iditol 2-dehydrogenase: gutB (BSUW23_03100).
alpha-D-Glucose <=> D-Fructose (R00878, EC 5.3.1.5). Catalysed by xylose isomerase: xylA (BSUW23_09025).
D-Allose 6-phosphate <=> D-Allulose 6-phosphate (R09030, EC 5.3.1.6). Catalysed by ribose 5-phosphate isomerase B: ywlF (BSUW23_18220).
D-Mannitol 1-phosphate <=> D-Fructose 6-phosphate. D-Mannitol 1-phosphate + NAD+ <=> D-Fructose 6-phosphate + NADH + H+ (R00758, EC 1.1.1.17). Catalysed by mannitol-1-phosphate 5-dehydrogenase: mtlD (BSUW23_02065).
Mannitol => D-Mannitol 1-phosphate. Protein N(pi)-phospho-L-histidine + Mannitol <=> Protein histidine + D-Mannitol 1-phosphate (R02704, EC 2.7.1.197). Catalysed by mannitol PTS system EIIA component: mtlF (BSUW23_02060); mannitol PTS system EIICBA or EIICB component: mtlA (BSUW23_02055).

This pathway is Fructose and mannose metabolism - Bacillus subtilis subsp. spizizenii W23.
KEGG pathway bss00051
Class: Metabolism > Carbohydrate metabolism
